One subsystem of BH (cumbof/muODE), a genome-scale metabolic model of an organism or community that the file does not name: 44 reactions and 17 genes.

1. 2-phospho-D-glycerate hydro-lyase (phosphoenolpyruvate-forming), EC 4.2.1.11
   2-Phospho-D-glycerate <-> H2O + Phosphoenolpyruvate  (cytosol)
   Genes: CP136423_1_2293 or CP136423_1_347

2. ATP:pyruvate 2-O-phosphotransferase, EC 2.7.1.40
   H+ + ADP + Phosphoenolpyruvate -> Pyruvate + ATP  (cytosol)
   Genes: CP136423_1_1425

3. ATP:pyruvate,water phosphotransferase, EC 2.7.9.2
   H2O + Pyruvate + ATP -> Phosphate + 3 H+ + AMP + Phosphoenolpyruvate  (cytosol)

4. GTP:pyruvate 2-O-phosphotransferase, EC 2.7.1.40
   H+ + Phosphoenolpyruvate + GDP -> Pyruvate + GTP  (cytosol)
   Genes: CP136423_1_1425

5. CTP:pyruvate 2-O-phosphotransferase, EC 2.7.1.40
   H+ + Phosphoenolpyruvate + CDP -> Pyruvate + CTP  (cytosol)
   Genes: CP136423_1_1425

6. CTP:D-fructose-6-phosphate 1-phosphotransferase, EC 2.7.1.11
   CTP + D-fructose-6-phosphate -> H+ + CDP + D-fructose-1,6-bisphosphate  (cytosol)
   Genes: CP136423_1_1478 or CP136423_1_2987 or CP136423_1_44

7. D-Fructose-1,6-bisphosphate 1-phosphohydrolase, EC 3.1.3.11
   H2O + D-fructose-1,6-bisphosphate -> Phosphate + D-fructose-6-phosphate  (cytosol)
   Genes: CP136423_1_1262

8. ATP:D-fructose-6-phosphate 1-phosphotransferase, EC 2.7.1.11
   ATP + D-fructose-6-phosphate -> H+ + ADP + D-fructose-1,6-bisphosphate  (cytosol)
   Genes: CP136423_1_1478 or CP136423_1_2987 or CP136423_1_44

9. D-fructose-1,6-bisphosphate D-glyceraldehyde-3-phosphate-lyase (glycerone-phosphate-forming), EC 4.1.2.13
   D-fructose-1,6-bisphosphate <-> Glycerone-phosphate + Glyceraldehyde3-phosphate  (cytosol)
   Genes: CP136423_1_1477 or CP136423_1_1639 or CP136423_1_2850 or CP136423_1_754

10. D-glyceraldehyde-3-phosphate aldose-ketose-isomerase, EC 5.3.1.1
   Glyceraldehyde3-phosphate <-> Glycerone-phosphate  (cytosol)
   Genes: CP136423_1_2006

11. Sedoheptulose 1,7-bisphosphate D-glyceraldehyde-3-phosphate-lyase, EC 4.1.2.13
   Sedoheptulose 1,7-bisphosphate <-> Glycerone-phosphate + D-Erythrose4-phosphate  (cytosol)
   Genes: CP136423_1_1477 or CP136423_1_1639 or CP136423_1_2850 or CP136423_1_754

12. D-Fructose 1-phosphate D-glyceraldehyde-3-phosphate-lyase, EC 4.1.2.13
   D-fructose-1-phosphate <-> Glycerone-phosphate + D-Glyceraldehyde  (cytosol)
   Genes: CP136423_1_1477 or CP136423_1_1639 or CP136423_1_2850 or CP136423_1_754

13. beta-D-fructose-1,6-bisphosphate D-glyceraldehyde-3-phosphate-lyase (glycerone-phosphate-forming), EC 4.1.2.13
   1,6-di-O-phosphonato-beta-D-fructofuranose <-> Glycerone-phosphate + Glyceraldehyde3-phosphate  (cytosol)
   Genes: CP136423_1_1477 or CP136423_1_1639 or CP136423_1_2850 or CP136423_1_754

14. D-Glyceraldehyde-3-phosphate:NAD+ oxidoreductase(phosphorylating), EC 1.2.1.12
   Phosphate + NAD + Glyceraldehyde3-phosphate <-> H+ + NADH + 1,3-Bisphospho-D-glycerate  (cytosol)
   Genes: CP136423_1_2008

15. ATP:3-phospho-D-glycerate 1-phosphotransferase, EC 2.7.2.3
   ATP + 3-Phosphoglycerate <-> ADP + 1,3-Bisphospho-D-glycerate  (cytosol)
   Genes: CP136423_1_2007

16. 3-phospho-D-glycerate 1,2-phosphomutase, EC 5.4.2.11
   H+ + 1,3-Bisphospho-D-glycerate -> DPG  (cytosol)

17. 2,3-bisphospho-D-glycerate 2-phosphohydrolase, EC 5.4.2.11
   H2O + DPG -> Phosphate + 2 H+ + 3-Phosphoglycerate  (cytosol)

18. 2-Phospho-D-glycerate 2,3-phosphomutase, EC 5.4.2.12
   2-Phospho-D-glycerate <-> 3-Phosphoglycerate  (cytosol)
   Genes: CP136423_1_2000 or CP136423_1_342

19. UTP:D-fructose-6-phosphate 1-phosphotransferase, EC 2.7.1.11
   UTP + D-fructose-6-phosphate -> H+ + UDP + D-fructose-1,6-bisphosphate  (cytosol)
   Genes: CP136423_1_1478 or CP136423_1_2987 or CP136423_1_44

20. ITP:D-fructose-6-phosphate 1-phosphotransferase, EC 2.7.1.11
   ITP + D-fructose-6-phosphate -> H+ + IDP + D-fructose-1,6-bisphosphate  (cytosol)
   Genes: CP136423_1_1478 or CP136423_1_2987 or CP136423_1_44

21. ITP:pyruvate 2-O-phosphotransferase, EC 2.7.1.40
   H+ + Phosphoenolpyruvate + IDP -> Pyruvate + ITP  (cytosol)
   Genes: CP136423_1_1425

22. ITP:Sedoheptulose 7-phosphate 1-phosphotransferase, EC 2.7.1.11
   ITP + Sedoheptulose7-phosphate -> H+ + IDP + Sedoheptulose 1,7-bisphosphate  (cytosol)
   Genes: CP136423_1_1478 or CP136423_1_2987 or CP136423_1_44

23. ITP:D-Tagatose 6-phosphate 1-phosphotransferase, EC 2.7.1.11
   ITP + D-Tagatose 6-phosphate -> H+ + IDP + D-Tagatose 1,6-biphosphate  (cytosol)
   Genes: CP136423_1_1478 or CP136423_1_2987 or CP136423_1_44

24. ITP:D-fructose-6-phosphate 1-phosphotransferase, EC 2.7.1.11
   ITP + 6-O-phosphonato-beta-D-fructofuranose -> H+ + IDP + 1,6-di-O-phosphonato-beta-D-fructofuranose  (cytosol)
   Genes: CP136423_1_1478 or CP136423_1_2987 or CP136423_1_44

25. beta-D-Fructose 1,6-bisphosphate 1-phosphohydrolase, EC 3.1.3.11
   H2O + 1,6-di-O-phosphonato-beta-D-fructofuranose -> Phosphate + 6-O-phosphonato-beta-D-fructofuranose  (cytosol)
   Genes: CP136423_1_1262

26. CTP:D-fructose-6-phosphate 1-phosphotransferase, EC 2.7.1.11
   CTP + 6-O-phosphonato-beta-D-fructofuranose -> H+ + CDP + 1,6-di-O-phosphonato-beta-D-fructofuranose  (cytosol)
   Genes: CP136423_1_1478 or CP136423_1_2987 or CP136423_1_44

27. Fructose-bisphosphatase, EC 3.1.3.11
   H2O + 1,6-di-O-phosphonato-beta-D-fructofuranose -> Phosphate + D-fructose-6-phosphate  (cytosol)
   Genes: CP136423_1_1262

28. D-glucose-6-phosphate aldose-ketose-isomerase, EC 5.3.1.9
   D-glucose-6-phosphate <-> D-fructose-6-phosphate  (cytosol)
   Genes: CP136423_1_304

29. beta-D-Glucose 6-phosphate ketol-isomerase, EC 5.3.1.9
   beta-D-Glucose 6-phosphate <-> D-fructose-6-phosphate  (cytosol)
   Genes: CP136423_1_304

30. UTP:D-fructose-6-phosphate 1-phosphotransferase, EC 2.7.1.11
   UTP + 6-O-phosphonato-beta-D-fructofuranose -> H+ + UDP + 1,6-di-O-phosphonato-beta-D-fructofuranose  (cytosol)
   Genes: CP136423_1_1478 or CP136423_1_2987 or CP136423_1_44

31. alpha-D-Glucose 6-phosphate ketol-isomerase, EC 5.3.1.9
   6-O-phosphonato-alpha-D-glucopyranose <-> 6-O-phosphonato-beta-D-fructofuranose  (cytosol)
   Genes: CP136423_1_304

32. ATP:D-fructose-6-phosphate 1-phosphotransferase, EC 2.7.1.11
   ATP + 6-O-phosphonato-beta-D-fructofuranose -> H+ + ADP + 1,6-di-O-phosphonato-beta-D-fructofuranose  (cytosol)
   Genes: CP136423_1_1478 or CP136423_1_2987 or CP136423_1_44

33. CTP:Sedoheptulose 7-phosphate 1-phosphotransferase, EC 2.7.1.11
   CTP + Sedoheptulose7-phosphate -> H+ + CDP + Sedoheptulose 1,7-bisphosphate  (cytosol)
   Genes: CP136423_1_1478 or CP136423_1_2987 or CP136423_1_44

34. CTP:D-Tagatose 6-phosphate 1-phosphotransferase, EC 2.7.1.11
   CTP + D-Tagatose 6-phosphate -> H+ + CDP + D-Tagatose 1,6-biphosphate  (cytosol)
   Genes: CP136423_1_1478 or CP136423_1_2987 or CP136423_1_44

35. UTP:pyruvate 2-O-phosphotransferase, EC 2.7.1.40
   H+ + UDP + Phosphoenolpyruvate -> Pyruvate + UTP  (cytosol)
   Genes: CP136423_1_1425

36. UTP:Sedoheptulose 7-phosphate 1-phosphotransferase, EC 2.7.1.11
   UTP + Sedoheptulose7-phosphate -> H+ + UDP + Sedoheptulose 1,7-bisphosphate  (cytosol)
   Genes: CP136423_1_1478 or CP136423_1_2987 or CP136423_1_44

37. UTP:D-Tagatose 6-phosphate 1-phosphotransferase, EC 2.7.1.11
   UTP + D-Tagatose 6-phosphate -> H+ + UDP + D-Tagatose 1,6-biphosphate  (cytosol)
   Genes: CP136423_1_1478 or CP136423_1_2987 or CP136423_1_44

38. dATP:pyruvate 2-O-phosphotransferase, EC 2.7.1.40
   H+ + Phosphoenolpyruvate + dADP -> Pyruvate + dATP  (cytosol)
   Genes: CP136423_1_1425

39. dGTP:pyruvate 2-O-phosphotransferase, EC 2.7.1.40
   H+ + Phosphoenolpyruvate + dGDP -> Pyruvate + dGTP  (cytosol)
   Genes: CP136423_1_1425

40. NTP:pyruvate O2-phosphotransferase, EC 2.7.1.40
   H+ + Phosphoenolpyruvate + NDP -> Pyruvate + NTP  (cytosol)
   Genes: CP136423_1_1425

41. ATP:Sedoheptulose 7-phosphate 1-phosphotransferase, EC 2.7.1.11
   ATP + Sedoheptulose7-phosphate -> H+ + ADP + Sedoheptulose 1,7-bisphosphate  (cytosol)
   Genes: CP136423_1_1478 or CP136423_1_2987 or CP136423_1_44

42. alpha-D-Glucose 6-phosphate ketol-isomerase, EC 5.3.1.9
   D-glucose-6-phosphate <-> beta-D-Glucose 6-phosphate  (cytosol)
   Genes: CP136423_1_304

43. ATP:D-tagatose-6-phosphate 1-phosphotransferase, EC 2.7.1.11
   ATP + D-Tagatose 6-phosphate -> H+ + ADP + D-Tagatose 1,6-biphosphate  (cytosol)
   Genes: CP136423_1_1478 or CP136423_1_2987 or CP136423_1_44

44. 3-Phospho-D-erythronate hydro-lyase, EC 4.2.1.11
   3-Phospho-D-erythronate <-> H2O + Phosphoenol-4-deoxy-3-tetrulosonate  (cytosol)
   Genes: CP136423_1_2293 or CP136423_1_347

Subsystem: glycolysis I (from glucose 6-phosphate)